Purine and Pyrimidine Biosynthesis in Escherichia coli 042
Subsystem of Escherichia coli 042 (maitevs/proyecto_redes), a genome-scale metabolic model of Escherichia coli 042. It holds 21 reactions and 30 genes.
The model file names no subsystems; reactions are grouped by the subsystem or pathway that their identifiers have in BiGG, VMH, KEGG or MetaCyc, so a group may be only a fragment of its pathway.

1. GAR transformylase-T (GART), EC 2.1.2, 2.1.2.-
   ATP-energy + Formate + N1-(5-Phospho-D-ribosyl)glycinamide → ADP + N2-Formyl-N1-(5-phospho-D-ribosyl)glycinamide + Proton + Hydrogenphosphate  (cytosol)
   Genes: WP_000173447.1 or EC042_RS10725

2. Phosphoribosylformylglycinamidine Synthase (PRFGS), EC 6.3.5.3
   Water + ATP-energy + L-glutamine + N2-Formyl-N1-(5-phospho-D-ribosyl)glycinamide → 2 Proton + ADP + Hydrogenphosphate + L-glutamate + 2-(Formamido)-N1-(5-phospho-D-ribosyl)acetamidine  (cytosol)
   Genes: 216592.3.2890_5_6.peg or 216592.3.2890_5_6.peg

3. Phosphoribosylaminoimidazole synthase (PRAIS), EC 6.3.3.1
   ATP-energy + 2-(Formamido)-N1-(5-phospho-D-ribosyl)acetamidine → ADP + Hydrogenphosphate + 5-amino-1-(5-phospho-D-ribosyl)imidazole  (cytosol)
   Genes: 216592.3.2825_8.peg

4. Aspartate carbamoyltransferase (ASPCT), EC 2.1.3.2
   L-aspartate + Carbamoyl phosphate → N-Carbamoyl-L-aspartate + Proton + Hydrogenphosphate  (cytosol)
   Genes: 216592.3.4909_5.peg

5. Dihydroorotase (DHORTS), EC 3.5.2.3
   (S)-dihydroorotate + Water ⇌ N-Carbamoyl-L-aspartate + Proton  (cytosol)
   Genes: 216592.3.1174_6.peg

6. CTP Synthase (Glutamine) (CTPS2), EC 6.3.4.2
   ATP-energy + L-glutamine + Water + UTP → ADP + CTP + L-glutamate + 2 Proton + Hydrogenphosphate  (cytosol)
   Genes: 216592.3.3112_19.peg

7. Dihydoorotic acid dehydrogenase (quinone8) (DHORD2)
   (S)-dihydroorotate + Ubiquinone-8 → Orotate + Ubiquinol-8  (cytosol)
   Genes: 216592.3.1064_7.peg

8. Dihydroorotic acid (menaquinone-8) (DHORD5)
   (S)-dihydroorotate + Menaquinone 8 → Menaquinol 8 + Orotate  (cytosol)
   Genes: 216592.3.1064_7.peg

9. Orotidine-5'-Phosphate Decarboxylase (OMPDC), EC 4.1.1.23
   Proton + Orotidine 5-phosphate → Carbon dioxide + UMP  (cytosol)
   Genes: 216592.3.1459_14.peg

10. Pseudouridylate synthase (YUMPS)
   Alpha-D-ribose 5-phosphate + Uracil ⇌ Water + Pseudouridine 5-phosphate  (cytosol)
   Genes: (EC042_RS18400 and EC042_RS13690) or (EC042_RS12940 and EC042_RS06340 and (EC042_RS14975 or WP_000079112.1) and EC042_RS06075 and EC042_RS07335 and EC042_RS00345)

11. Glutamine Phosphoribosyldiphosphate Amidotransferase (GLUPRT), EC 2.4.2.14
   L-glutamine + Water + 5-Phospho-alpha-D-ribose 1-diphosphate → L-glutamate + Diphosphate + 5-Phospho-beta-D-ribosylamine  (cytosol)
   Genes: 216592.3.2671.peg

12. Phosphoribosylaminoimidazolesuccinocarboxamide synthase (PRASCSi), EC 6.3.2.6
   5-amino-1-(5-phospho-D-ribosyl)imidazole-4-carboxylate + L-aspartate + ATP-energy → (S)-2-[5-Amino-1-(5-phospho-D-ribosyl)imidazole-4-carboxamido]succinate + ADP + Proton + Hydrogenphosphate  (cytosol)
   Genes: 216592.3.2800_10.peg

13. Adenylosuccinate lyase (ADSL2r), EC 4.3.2.2
   (S)-2-[5-Amino-1-(5-phospho-D-ribosyl)imidazole-4-carboxamido]succinate ⇌ 5-Amino-1-(5-Phospho-D-ribosyl)imidazole-4-carboxamide + Fumarate  (cytosol)
   Genes: (WP_000423742.1 or EC042_RS06320) or (EC042_RS06320 or WP_000423742.1)

14. Phosphoribosylaminoimidazolecarboxamide Formyltransferase (AICART), EC 2.1.2.3
   10-Formyltetrahydrofolate + 5-Amino-1-(5-Phospho-D-ribosyl)imidazole-4-carboxamide ⇌ 5-Formamido-1-(5-phospho-D-ribosyl)imidazole-4-carboxamide + 5,6,7,8-Tetrahydrofolate  (cytosol)
   Genes: 216592.3.4538_12.peg

15. IMP Cyclohydrolase (IMPC), EC 2.1.2.3, 3.5.4.10
   Water + IMP ⇌ 5-Formamido-1-(5-phospho-D-ribosyl)imidazole-4-carboxamide  (cytosol)
   Genes: 216592.3.4538_12.peg

16. Adenylsuccinate lyase (ADSL1r), EC 4.3.2.2
   N6-(1,2-Dicarboxyethyl)-AMP ⇌ AMP + Fumarate  (cytosol)
   Genes: (EC042_RS06320 or WP_000423742.1) or (EC042_RS06320 or WP_000423742.1)

17. Adenylosuccinate Synthase (ADSS), EC 6.3.4.4
   L-aspartate + GTP + IMP → N6-(1,2-Dicarboxyethyl)-AMP + GDP + 2 Proton + Hydrogenphosphate  (cytosol)
   Genes: 216592.3.4829.peg

18. Guanylate kinase (GMPdATP) (GK2), EC 2.7.4.8
   DATP + GMP ⇌ DADP + GDP  (cytosol)
   Genes: WP_001295237.1 or EC042_RS23825 or EC042_RS21150

19. GMP Reductase (GMPR), EC 1.7.1.7
   GMP + 2 Proton + Nicotinamide adenine dinucleotide phosphate - reduced → IMP + Nicotinamide adenine dinucleotide phosphate + Ammonium  (cytosol)
   Genes: 216592.3.114.peg

20. IMP Dehydrogenase (IMPD), EC 1.1.1.205
   Water + IMP + Nicotinamide adenine dinucleotide → Proton + Nicotinamide adenine dinucleotide - reduced + Xanthosine 5-phosphate  (cytosol)
   Genes: 216592.3.2835_19.peg

21. GMP Synthase (GMPS2), EC 6.3.5.2
   ATP-energy + L-glutamine + Water + Xanthosine 5-phosphate → AMP + L-glutamate + GMP + 2 Proton + Diphosphate  (cytosol)
   Genes: 216592.3.2836_17.peg